One subsystem of Lactobacillus sunkii DSM 19904 (Tjmoutinho/Lactobacillus), a genome-scale metabolic model of Lentilactobacillus sunkii DSM 19904: 10 reactions and 9 genes.
The model file names no subsystems; reactions are grouped by the subsystem or pathway that their identifiers have in BiGG, VMH, KEGG or MetaCyc, so a group may be only a fragment of its pathway.

1. ATP:4-(Cytidine 5'-diphospho)-2-C-methyl-D-erythritol 2-phosphotransferase, EC 2.7.1.148
   ATP + 4--cytidine5-diphospho-2-C-methyl-D-erythritol ⇌ ADP + H+ + 2-phospho-4--cytidine5-diphospho-2-C-methyl-D-erythritol  (cytosol)
   Genes: 1423808_._3_._peg_._593

2. ATP:(R)-mevalonate 5-phosphotransferase, EC 2.7.1.36
   ATP + Mevalonic acid ⇌ ADP + H+ + 5-phosphomevalonate  (cytosol)
   Genes: 1423808_._3_._peg_._11 or 1423808_._3_._peg_._1497

3. ATP:(R)-5-phosphomevalonate phosphotransferase, EC 2.7.4.2
   ATP + H+ + 5-phosphomevalonate ⇌ ADP + 5-diphosphomevalonate  (cytosol)
   Genes: 1423808_._3_._peg_._9

4. ATP:(R)-5-diphosphomevalonate carboxy-lyase (adding ATP; isopentenyl-diphosphate-forming), EC 4.1.1.33
   ATP + 5-diphosphomevalonate → ADP + Phosphate + CO2 + Isopentenyldiphosphate  (cytosol)
   Genes: 1423808_._3_._peg_._10

5. Isopentenyl-diphosphate delta3-delta2-isomerase, EC 5.3.3.2
   Isopentenyldiphosphate ⇌ DMAPP  (cytosol)
   Genes: 1423808_._3_._peg_._8

6. Dimethylallyl-diphosphate:isopentenyl-diphosphate, EC 2.5.1.1
   Isopentenyldiphosphate + DMAPP → PPi + H+ + Geranyldiphosphate  (cytosol)
   Genes: 1423808_._3_._peg_._86

7. Geranyl-diphosphate:isopentenyl-diphosphate geranyltrans-transferase, EC 2.5.1.10
   Isopentenyldiphosphate + Geranyldiphosphate → PPi + H+ + Farnesyldiphosphate  (cytosol)
   Genes: 1423808_._3_._peg_._86 or 1423808_._3_._peg_._86

8. Undecaprenyl diphosphate synthase, EC 2.5.1.31
   8 Isopentenyldiphosphate + Farnesyldiphosphate ⇌ 8 PPi + 8 H+ + Bactoprenyl diphosphate  (cytosol)
   Genes: 1423808_._3_._peg_._1616

9. (2E,6E)-farnesyl-diphosphate:isopentenyl-diphosphate farnesyltranstransferase (adding 3 isopentenyl units), EC 2.5.1.83
   3 Isopentenyldiphosphate + Farnesyldiphosphate → 3 PPi + 3 H+ + all-trans-Hexaprenyl diphosphate  (cytosol)

10. (R)-Mevalonate:NAD+ oxidoreductase (CoA-acetylating), EC 1.1.1.88
   2 NAD + CoA + Mevalonic acid ⇌ 2 NADH + 2 H+ + HMG-CoA  (cytosol)
   Genes: 1423808_._3_._peg_._584

Subsystem: Terpenoid backbone biosynthesis